Nucleotides and nucleic acids in an organism or community that the file does not name
Subsystem of SRR9275157.asm1 (Gibbons-Lab/2021_microbiome_course_data), a genome-scale metabolic model of an organism or community that the file does not name. It holds 7 reactions and 3 genes.
The model file names no subsystems; reactions are grouped by the subsystem or pathway that their identifiers have in BiGG, VMH, KEGG or MetaCyc, so a group may be only a fragment of its pathway.

reaction | equation | compartment | EC | gene rule | PMID
3NUCLE1: 3  nucleotidase  3  AMP | 3 AMP + H2O <-> Adenosine + Phosphate | cytosol | 3.1.3.6 | k141_160_54 | -
3NUCLE2: 3  nucleotidase  3  UMP | 3 UMP + H2O <-> Phosphate + Uridine | cytosol | 3.1.3.6 | k141_160_54 | -
3NUCLE3: 3  nucleotidase  3  cMP | 3 CMP + H2O <-> Cytidine + Phosphate | cytosol | 3.1.3.6 | k141_160_54 | -
3NUCLE4: 3  nucleotidase  guanosine 3  phosphate | Guanosine 3 phosphate + H2O <-> Guanosine + Phosphate | cytosol | 3.1.3.6 | k141_160_54 | -
ADADir: Deoxycytidine kinase | ATP + Deoxycytidine -> ADP + DCMP + H+ | cytosol | 2.7.1.145, 2.7.1.213, 2.7.1.74 | k141_129_6 | -
PRFGS_1: Phosphoribosylformylglycinamidine synthase | ATP + N2-Formyl-N1-(5-phospho-D-ribosyl)glycinamide + L-Glutamine + H2O -> ADP + 2-(Formamido)-N1-(5-phospho-D-ribosyl)acetamidine + L-Glutamate + 2 H+ + Phosphate | cytosol | 6.3.5.3 | k141_161_10 | -
URIC: Uricase | 2 H2O + O2 + Urate -> Allantoin + CO2 + Hydrogen peroxide | cytosol | 1.7.3.3 | - | -

Genes: k141_160_54, k141_129_6, k141_161_10